One subsystem of AGORA2 Streptococcus sanguinis SK49, a genome-scale metabolic model of Streptococcus sanguinis SK49, version 2.01: 60 reactions and 48 genes.

1. 2,3-Cyclic UMP 3-nucleotidohydrolase, EC 3.1.4.16
   2,3-cyclic UMP(1-) + Water → 3-UMP(2-) + proton  (cytosol)
   Genes: WP_004193661.1 or HMPREF9380_RS00955

2. 2,3-Cyclic CMP 3-nucleotidohydrolase, EC 3.1.4.16
   2,3-Cyclic CMP + Water → 3-cmp + proton  (cytosol)
   Genes: WP_004193661.1 or HMPREF9380_RS00955

3. 2,3-Cyclic AMP 3-nucleotidohydrolase, EC 3.1.4.16
   2,3-Cyclic AMP + Water → 3-AMP(2-) + proton  (cytosol)
   Genes: WP_004193661.1 or HMPREF9380_RS00955

4. 2,3-Cyclic GMP 3-nucleotidohydrolase, EC 3.1.4.16
   2,3-Cyclic GMP + Water → 3-GMP + proton  (cytosol)
   Genes: HMPREF9380_RS00955 or WP_004193661.1

5. Adenylate Kinase, EC 2.7.4.3
   AMP + ATP ⇌ 2 ADP  (cytosol)
   Genes: 888808.3.270_17.peg

6. adenylate kinase (dTTP)
   AMP + dTTP ⇌ ADP + dTDP  (cytosol)
   Genes: 888808.3.270_17.peg

7. Adentylate Kinase (GTP), EC 2.7.4.10, 2.7.4.4
   AMP + GTP ⇌ ADP + GDP  (cytosol)
   Genes: 888808.3.270_17.peg

8. Adenylate Cyclase, EC 4.6.1.1
   ATP → 3,5-cyclic AMP(1-) + Diphosphate  (cytosol)
   Genes: (WP_032907524.1 or HMPREF9380_RS04830) or (WP_032907524.1 or HMPREF9380_RS04830)

9. ADPribose Diphosphatase, EC 3.6.1.13
   ADPribose + Water → AMP + 2 proton + alpha-D-Ribose 5-phosphate  (cytosol)
   Genes: WP_004192973.1 or HMPREF9380_RS02820

10. Adenylosuccinate Synthase, EC 6.3.4.4
   L-aspartate + GTP + IMP → N6-(1,2-Dicarboxyethyl)-AMP + GDP + 2 proton + hydrogenphosphate  (cytosol)
   Genes: 888808.3.2209.peg

11. 3, 5-Bisphosphate Nucleotidase, EC 3.1.3.7, 3.1.3.97
   Water + adenosine 3,5-bismonophosphate(4-) → AMP + hydrogenphosphate  (cytosol)

12. CTP Synthase (NH3), EC 6.3.4.2
   ATP + Ammonium + UTP → ADP + CTP + 2 proton + hydrogenphosphate  (cytosol)
   Genes: HMPREF9380_RS01815 or (HMPREF9380_RS00335 or WP_004193868.1)

13. adenylate kinase (CTP)
   AMP + CTP ⇌ ADP + CDP  (cytosol)
   Genes: 888808.3.270_17.peg

14. Cytidylate Kinase (CMP), EC 2.7.4.14, 2.7.4.25
   ATP + CMP ⇌ ADP + CDP  (cytosol)
   Genes: WP_002933147.1 or HMPREF9380_RS06330

15. Ribonucleoside-Diphosphate Reductase (CDP), EC 1.17.4.1
   CDP + Reduced thioredoxin → dCDP + Water + Oxidized thioredoxin  (cytosol)
   Genes: (HMPREF9380_RS02810 or WP_004193004.1 or HMPREF9380_RS02745 or HMPREF9380_RS09895) and HMPREF9380_RS06860 and HMPREF9380_RS06865

16. adenylate kinase (dCTP)
   AMP + dCTP ⇌ ADP + dCDP  (cytosol)
   Genes: 888808.3.270_17.peg

17. Cytidylate Kinase (dCMP), EC 2.7.4.13, 2.7.4.14, 2.7.4.25
   ATP + dCMP ⇌ ADP + dCDP  (cytosol)
   Genes: WP_002933147.1 or HMPREF9380_RS06330

18. ribonucleoside-triphosphate reductase (CTP), EC 1.17.4.2
   CTP + Reduced thioredoxin → dCTP + Water + Oxidized thioredoxin  (cytosol)
   Genes: HMPREF9380_RS09765

19. ATPcytidine 5-Phosphotransferase, EC 2.7.1.213, 2.7.1.48
   ATP + Cytidine → ADP + CMP + proton  (cytosol)
   Genes: HMPREF9380_RS03825 or WP_032907433.1

20. cytidine kinase (GTP), EC 2.7.1.213, 2.7.1.48
   Cytidine + GTP → CMP + GDP + proton  (cytosol)
   Genes: HMPREF9380_RS03825 or WP_032907433.1

21. ITPcytidine 5-phosphotransferase, EC 2.7.4.14
   Cytidine + ITP(3-) → CMP + proton + IDP(3-)  (cytosol)
   Genes: HMPREF9380_RS06330 or WP_002933147.1

22. UTPcytidine 5-phosphotransferase, EC 2.7.1.48
   Cytidine + UTP → CMP + proton + UDP  (cytosol)
   Genes: HMPREF9380_RS03825 or WP_032907433.1

23. Deoxyguanylate Kinase (dGMP:ATP), EC 2.7.4.12, 2.7.4.13, 2.7.4.8
   ATP + dGMP ⇌ ADP + dGDP  (cytosol)
   Genes: (HMPREF9380_RS07770 or WP_009659057.1) or (HMPREF9380_RS07770 or WP_009659057.1)

24. adenylate kinase (dGTP)
   AMP + dGTP ⇌ ADP + dGDP  (cytosol)
   Genes: 888808.3.270_17.peg

25. Deoxyuridine Kinase (ATP:Deoxyuridine), EC 2.7.1.145, 2.7.1.21
   ATP + Deoxyuridine → ADP + dUMP + proton  (cytosol)
   Genes: WP_002933789.1 or HMPREF9380_RS04560

26. Thymidylate Synthase, EC 2.1.1.45
   dUMP + 5,10-Methylenetetrahydrofolate → 7,8-Dihydrofolate + dTMP  (cytosol)
   Genes: 888808.3.1335_20.peg

27. DTMP Kinase, EC 2.7.4.12, 2.7.4.13, 2.7.4.9
   ATP + dTMP → ADP + dTDP  (cytosol)
   Genes: HMPREF9380_RS02600 or WP_004193056.1

28. ATP:dUMP Phosphotransferase, EC 3.2.1.18
   ATP + dUMP ⇌ ADP + dUDP  (cytosol)
   Genes: (WP_009659057.1 or HMPREF9380_RS07770) or WP_004193056.1

29. adenylate kinase (dUTP)
   AMP + dUTP ⇌ ADP + dUDP  (cytosol)
   Genes: 888808.3.270_17.peg

30. Deoxyuridine Phosphorylase, EC 2.4.2.1, 2.4.2.2, 2.4.2.3, 2.4.2.4
   Deoxyuridine + hydrogenphosphate ⇌ 2-Deoxy-D-ribose 1-phosphate + uracil  (cytosol)
   Genes: (HMPREF9380_RS05050 or HMPREF9380_RS05045) or (WP_002933930.1 or HMPREF9380_RS04075) or (WP_002933610.1 or WP_002933615.1)

31. IMP Dehydrogenase, EC 1.1.1.205
   Water + IMP + Nicotinamide adenine dinucleotide → proton + Nicotinamide adenine dinucleotide - reduced + Xanthosine 5-phosphate  (cytosol)
   Genes: 888808.3.1279_19.peg

32. GMP Synthase, EC 6.3.5.2
   ATP + L-glutamine + Water + Xanthosine 5-phosphate → AMP + L-glutamate + GMP + 2 proton + Diphosphate  (cytosol)
   Genes: 888808.3.1700.peg or 888808.3.98_17.peg

33. Guanylate Kinase (GMP:ATP), EC 2.7.4.8
   ATP + GMP ⇌ ADP + GDP  (cytosol)
   Genes: (HMPREF9380_RS07770 or WP_009659057.1) or (HMPREF9380_RS07770 or WP_009659057.1)

34. guanylate kinase (GMPdATP), EC 2.7.4.8
   dATP + GMP ⇌ dADP + GDP  (cytosol)
   Genes: HMPREF9380_RS07770 or WP_009659057.1

35. adenylate kinase (dATP)
   AMP + dATP ⇌ ADP + dADP  (cytosol)
   Genes: 888808.3.270_17.peg

36. ATP:AMP Phosphotransferase Ec:2.7.4.11
   ATP + dAMP(2-) ⇌ ADP + dADP  (cytosol)
   Genes: HMPREF9380_RS09545 or WP_002931925.1

37. 5-Nucleotidase (GMP), EC 3.1.3.5
   GMP + Water → Guanosine + hydrogenphosphate  (cytosol)
   Genes: HMPREF9380_RS04965

38. Guanosine ribohydrolase, EC 3.2.2.1
   Guanosine + Water → Guanine + D-ribose  (cytosol)
   Genes: WP_002933007.1

39. Guanosine Aminohydrolase, EC 3.5.4.15
   Guanosine + Water + proton ⇌ Ammonium + xanthosine  (cytosol)
   Genes: HMPREF9380_RS05735 or WP_002933349.1

40. Purine-Nucleoside Phosphorylase (Xanthosine), EC 2.4.2.-, 2.4.2.1
   hydrogenphosphate + xanthosine ⇌ alpha-D-Ribose 1-phosphate + Xanthine  (cytosol)
   Genes: (HMPREF9380_RS05045 or HMPREF9380_RS05050) or (WP_002933615.1 or WP_002933610.1)

41. Purine-Nucleoside Phosphorylase (Adenosine), EC 2.4.2.1
   Adenosine + hydrogenphosphate ⇌ Adenine + alpha-D-Ribose 1-phosphate  (cytosol)
   Genes: (HMPREF9380_RS05050 or HMPREF9380_RS05045) or (WP_002933615.1 or WP_002933610.1)

42. Xanthosine hydrolase, EC 3.2.2.8
   Water + xanthosine → D-ribose + Xanthine  (cytosol)
   Genes: WP_002933007.1

43. 5-Nucleotidase (XMP), EC 3.1.3.5
   Water + Xanthosine 5-phosphate → hydrogenphosphate + xanthosine  (cytosol)
   Genes: HMPREF9380_RS04965

44. Inosine hydrolase, EC 3.2.2.8
   Water + Inosine → Hypoxanthine + D-ribose  (cytosol)
   Genes: WP_002933007.1 or WP_004192934.1

45. ATP:nucleoside-phosphate phosphotransferase
   ATP + Nucleoside phosphate ⇌ ADP + Nucleoside diphosphate  (cytosol)
   Genes: WP_009659057.1 or HMPREF9380_RS07770

46. 5-Nucleotidase (dAMP), EC 3.1.3.5, 3.1.3.89
   dAMP(2-) + Water → 2-deoxyadenosine + hydrogenphosphate  (cytosol)
   Genes: HMPREF9380_RS04965

47. 5-Nucleotidase (AMP), EC 3.1.3.5
   AMP + Water → Adenosine + hydrogenphosphate  (cytosol)
   Genes: HMPREF9380_RS04965

48. Adenosine Kinase, EC 2.7.1.20, 2.7.1.74
   Adenosine + ATP → ADP + AMP + proton  (cytosol)
   Genes: HMPREF9380_RS02970 or WP_004192933.1

49. 5-Nucleotidase (dGMP), EC 3.1.3.5, 3.1.3.89
   dGMP + Water → Deoxyguanosine + hydrogenphosphate  (cytosol)
   Genes: HMPREF9380_RS04965

50. Ribonucleoside-Diphosphate Reductase (ADP), EC 1.17.4.1
   ADP + Reduced thioredoxin → dADP + Water + Oxidized thioredoxin  (cytosol)
   Genes: HMPREF9380_RS06865 and HMPREF9380_RS06860 and (WP_004193004.1 or HMPREF9380_RS02745 or HMPREF9380_RS09895 or HMPREF9380_RS02810)

51. Ribonucleoside-Diphosphate Reductase (GDP), EC 1.17.4.1
   GDP + Reduced thioredoxin → dGDP + Water + Oxidized thioredoxin  (cytosol)
   Genes: HMPREF9380_RS06860 and (HMPREF9380_RS09895 or HMPREF9380_RS02745 or WP_004193004.1 or HMPREF9380_RS02810) and HMPREF9380_RS06865

52. Ribonucleoside-Diphosphate Reductase (UDP), EC 1.17.4.1
   Reduced thioredoxin + UDP → dUDP + Water + Oxidized thioredoxin  (cytosol)
   Genes: HMPREF9380_RS06860 and (HMPREF9380_RS09895 or HMPREF9380_RS02745 or WP_004193004.1 or HMPREF9380_RS02810) and HMPREF9380_RS06865

53. ribonucleoside-triphosphate reductase (ATP), EC 1.17.4.2
   ATP + Reduced thioredoxin → dATP + Water + Oxidized thioredoxin  (cytosol)
   Genes: HMPREF9380_RS09765

54. ribonucleoside-triphosphate reductase (GTP), EC 1.17.4.2
   GTP + Reduced thioredoxin → dGTP + Water + Oxidized thioredoxin  (cytosol)
   Genes: HMPREF9380_RS09765

55. Nucleoside triphosphate tripolyhydrolase, EC 3.1.5.1
   dGTP + Water → Deoxyguanosine + triphosphate(5-)  (cytosol)
   Genes: HMPREF9380_RS03390

56. adenylate kinase (Inorganic triphosphate), EC 2.7.4.3
   AMP + triphosphate(5-) ⇌ ADP + Diphosphate  (cytosol)
   Genes: HMPREF9380_RS09545 or WP_002931925.1

57. ribonucleoside-triphosphate reductase (UTP), EC 1.17.4.2
   Reduced thioredoxin + UTP → dUTP + Water + Oxidized thioredoxin  (cytosol)
   Genes: HMPREF9380_RS09765

58. Thymidine Kinase (ATP:Thymidine), EC 2.7.1.145, 2.7.1.21
   ATP + Thymidine → ADP + dTMP + proton  (cytosol)
   Genes: WP_002933789.1 or HMPREF9380_RS04560

59. UMP Kinase, EC 2.7.4.14, 2.7.4.22, 2.7.4.4
   ATP + UMP ⇌ ADP + UDP  (cytosol)
   Genes: (HMPREF9380_RS09545 or WP_002931925.1) or (WP_009659057.1 or HMPREF9380_RS07770)

60. Uridine triphosphate:AMP phosphotransferase, EC 2.7.4.10
   AMP + UTP ⇌ ADP + UDP  (cytosol)
   Genes: 888808.3.270_17.peg

Genes: WP_004193661.1, HMPREF9380_RS00955, 888808.3.270_17.peg, HMPREF9380_RS09545, WP_002931925.1, WP_032907524.1, HMPREF9380_RS04830, HMPREF9380_RS02970, WP_004192933.1, WP_004192973.1, HMPREF9380_RS02820, 888808.3.2209.peg, HMPREF9380_RS01815, HMPREF9380_RS00335, WP_004193868.1, HMPREF9380_RS03825, WP_032907433.1, HMPREF9380_RS06330, WP_002933147.1, HMPREF9380_RS07770, WP_009659057.1, HMPREF9380_RS02600, WP_004193056.1, WP_002933789.1, HMPREF9380_RS04560, HMPREF9380_RS05050, HMPREF9380_RS05045, WP_002933930.1, HMPREF9380_RS04075, WP_002933610.1, WP_002933615.1, 888808.3.1700.peg, 888808.3.98_17.peg, WP_002933007.1, 888808.3.1279_19.peg, WP_004192934.1, HMPREF9380_RS04965, HMPREF9380_RS03390, HMPREF9380_RS06865, HMPREF9380_RS06860, WP_004193004.1, HMPREF9380_RS02745, HMPREF9380_RS09895, HMPREF9380_RS02810, HMPREF9380_RS09765, 888808.3.1335_20.peg, HMPREF9380_RS05735, WP_002933349.1

Subsystem: Nucleotide interconversion